A KEGG organism pathway
Organism: Bordetella holmesii ATCC 51541 (Prokaryotes > Bacteria > Betaproteobacteria > Bordetella) (part 5 of 7)
Genes are placed on KEGG's reference pathway by orthology. The organism may not use every step.

## Further reactions
- 3-Oxo-OPC4-CoA <=> (+)-7-Isojasmonic acid CoA. (+)-7-Isojasmonic acid CoA + Acetyl-CoA <=> CoA + 3-Oxo-OPC4-CoA (R07899, EC 2.3.1.16). Catalysed by acetyl-CoA acyltransferase: D560_2807.
- Acetoacetyl-CoA <=> (R)-3-Hydroxybutanoyl-CoA. (R)-3-Hydroxybutanoyl-CoA + NADP+ <=> Acetoacetyl-CoA + NADPH + H+ (R01977, EC 1.1.1.36). Catalysed by acetoacetyl-CoA reductase: D560_2436, D560_3429.
- 2-Oxoglutarate <=> L-Glutamate. L-Glutamate + NADP+ + H2O <=> 2-Oxoglutarate + Ammonia + NADPH + H+ (R00248, EC 1.4.1.13, 1.4.1.3, 1.4.1.4). Catalysed by glutamate dehydrogenase (NAD(P)+): D560_3447; glutamate dehydrogenase (NADP+): D560_1796; glutamate synthase (NADPH) large chain: D560_1591; glutamate synthase (NADPH) small chain: gltD (D560_1590).
- D-Erythrose 4-phosphate + Glycerone phosphate <=> Sedoheptulose 1,7-bisphosphate. Sedoheptulose 1,7-bisphosphate <=> Glycerone phosphate + D-Erythrose 4-phosphate (R01829, EC 4.1.2.13). Catalysed by fructose-bisphosphate aldolase, class II: fba.
- 5'-Methylthioadenosine <=> 5-Methylthio-D-ribose. 5'-Methylthioadenosine + H2O <=> Adenine + 5-Methylthio-D-ribose (R01401, EC 3.2.2.9). Catalysed by adenosylhomocysteine nucleosidase: mtnN (D560_1236).
- 5'-Methylthioadenosine <=> S-Methyl-5-thio-D-ribose 1-phosphate. 5'-Methylthioadenosine + Orthophosphate <=> Adenine + S-Methyl-5-thio-D-ribose 1-phosphate (R01402, EC 2.4.2.28). Catalysed by purine-nucleoside/S-methyl-5'-thioadenosine phosphorylase / adenosine deaminase: D560_2433.
- 4-Methylthio-2-oxobutanoic acid <=> L-Methionine. 4-Methylthio-2-oxobutanoic acid + L-Glutamate <=> L-Methionine + 2-Oxoglutarate (R07396, EC 2.6.1.57). Catalysed by aromatic-amino-acid transaminase: D560_3946.
- Geranylgeranyl diphosphate <=> Prephytoene diphosphate. 2 Geranylgeranyl diphosphate <=> Diphosphate + Prephytoene diphosphate (R02065, EC 2.5.1.32). Catalysed by 15-cis-phytoene synthase: hpnD (D560_2908).
- Prephytoene diphosphate <=> 15-cis-Phytoene. Prephytoene diphosphate <=> Diphosphate + 15-cis-Phytoene (R04218, EC 2.5.1.32). Catalysed by 15-cis-phytoene synthase: hpnD.
- trans-Anhydromevalonate 5-phosphate <=> Isopentenyl phosphate. trans-Anhydromevalonate 5-phosphate <=> Isopentenyl phosphate + CO2 (R12895, EC 4.1.1.126). Catalysed by flavin prenyltransferase: D560_1102.
- 5-Oxopentanoate <=> Glutarate. 5-Oxopentanoate + NAD+ + H2O <=> Glutarate + NADH + H+ (R02401, EC 1.2.1.20). Catalysed by succinate-semialdehyde dehydrogenase / glutarate-semialdehyde dehydrogenase: D560_1176, D560_1436, D560_1522, D560_2463, D560_2818.
- Glutarate <=> Glutaryl-CoA. Glutarate + Succinyl-CoA <=> Glutaryl-CoA + Succinate (R13035, EC 2.8.3.-). Catalysed by glutaryl-CoA transferase: D560_1780.
- Glutaryl-CoA <=> Crotonoyl-CoA. Glutaryl-CoA + Electron-transferring flavoprotein <=> Crotonoyl-CoA + Reduced electron-transferring flavoprotein + CO2 (R02488, EC 1.3.8.6). Catalysed by glutaryl-CoA dehydrogenase: D560_3088.
- L-2-Aminoadipate <=> 2-Oxoadipate. L-2-Aminoadipate + 2-Oxoglutarate <=> 2-Oxoadipate + L-Glutamate (R01939, EC 2.6.1.39). Catalysed by 2-aminoadipate transaminase: D560_1197, D560_1317.
- Hydroxypyruvate <=> D-Glycerate. D-Glycerate + NAD+ <=> Hydroxypyruvate + NADH + H+ (R01388, EC 1.1.1.81). Catalysed by glyoxylate/hydroxypyruvate reductase: D560_0022.
- D-Glycerate <=> 2-Phospho-D-glycerate. D-Glycerate + ATP <=> 2-Phospho-D-glycerate + ADP (R08572, EC 2.7.1.165). Catalysed by glycerate 2-kinase: D560_1047.
- alpha-D-Glucose 6-phosphate <=> beta-D-Glucose 6-phosphate (R02739, EC 5.3.1.9). Catalysed by glucose-6-phosphate isomerase: D560_0471.
- 2-Phosphoglycolate <=> Glycolate. 2-Phosphoglycolate + H2O <=> Glycolate + Orthophosphate (R01334, EC 3.1.3.18). Catalysed by phosphoglycolate phosphatase: D560_1181, D560_1729, D560_2299.
- Glycolate + Oxygen <=> Glyoxylate + Hydrogen peroxide (R00475, EC 1.1.3.15). Catalysed by glycolate dehydrogenase FAD-linked subunit: D560_2627; glycolate dehydrogenase FAD-binding subunit: D560_2628; glycolate dehydrogenase iron-sulfur subunit: D560_2629.
- Glyoxylate + L-Glutamate <=> 2-Oxoglutarate + Glycine. Glycine + 2-Oxoglutarate <=> Glyoxylate + L-Glutamate (R00372, EC 2.6.1.-). Catalysed by 2-aminoadipate transaminase: D560_1197, D560_1317.
- Glyoxylate <=> Glycine. L-Alanine + Glyoxylate <=> Pyruvate + Glycine (R00369, EC 2.6.1.-). Catalysed by 2-aminoadipate transaminase: D560_1197, D560_1317.
- Hydroxypyruvate <=> D-Glycerate. D-Glycerate + NADP+ <=> Hydroxypyruvate + NADPH + H+ (R01392, EC 1.1.1.79, 1.1.1.81). Catalysed by glyoxylate/hydroxypyruvate reductase: D560_0022.
- Demethylmenaquinol <=> Menaquinol. Demethylmenaquinol + S-Adenosyl-L-methionine <=> Menaquinol + S-Adenosyl-L-homocysteine (R09736, EC 2.1.1.163). Catalysed by demethylmenaquinone methyltransferase / 2-methoxy-6-polyprenyl-1,4-benzoquinol methylase: D560_1864.
- UDP-glucose <=> UDP-glucuronate. UDP-glucose + H2O + 2 NAD+ <=> UDP-glucuronate + 2 NADH + 2 H+ (R00286, EC 1.1.1.22). Catalysed by UDPglucose 6-dehydrogenase: D560_1625.
- Cob(II)yrinate a,c diamide <=> Adenosyl cobyrinate a,c diamide. 2 ATP + 2 Cob(II)yrinate a,c diamide + [Reduced NADPH---hemoprotein reductase] <=> 2 Triphosphate + 2 Adenosyl cobyrinate a,c diamide + [Oxidized NADPH---hemoprotein reductase] (R12184, EC 2.5.1.17). Catalysed by cob(I)alamin adenosyltransferase: D560_1282.
- trans-Cinnamate <=> cis-3-(3-Carboxyethenyl)-3,5-cyclohexadiene-1,2-diol. trans-Cinnamate + Oxygen + NADH + H+ <=> cis-3-(3-Carboxyethenyl)-3,5-cyclohexadiene-1,2-diol + NAD+ (R06783, EC 1.14.12.19). Catalysed by 3-phenylpropionate/trans-cinnamate dioxygenase ferredoxin reductase component: D560_1526, thcD (D560_1678).
- trans-3-Hydroxycinnamate <=> trans-2,3-Dihydroxycinnamate. trans-3-Hydroxycinnamate + Oxygen + NADH + H+ <=> trans-2,3-Dihydroxycinnamate + H2O + NAD+ (R06787, EC 1.14.13.127). Catalysed by 3-(3-hydroxy-phenyl)propionate hydroxylase: D560_1693.
- 3,4-Dihydroxy-L-phenylalanine <=> 4,5-seco-Dopa. 3,4-Dihydroxy-L-phenylalanine + Oxygen <=> 4,5-seco-Dopa (R08836, EC 1.13.11.-). Catalysed by 4,5-DOPA dioxygenase extradiol: D560_0812.
- Coproporphyrin III <=> Fe-coproporphyrin III. Fe-coproporphyrin III + 2 H+ <=> Coproporphyrin III + Fe2+ (R11329, EC 4.99.1.9). Catalysed by protoporphyrin/coproporphyrin ferrochelatase: hemH.
- D-Mannose 6-phosphate <=> D-Mannose 1-phosphate (R01818, EC 5.4.2.8). Catalysed by phosphomannomutase / phosphoglucomutase: D560_0469.
- N-Acetyl-L-citrulline <=> L-Citrulline. N-Acetyl-L-citrulline + H2O <=> Acetate + L-Citrulline (R09107, EC 3.5.1.16). Catalysed by acetylornithine deacetylase: argE.
- Anthraniloyl-CoA <=> 2-Methylquinolin-4-ol. Anthraniloyl-CoA + 2 Malonyl-CoA <=> 2-Methylquinolin-4-ol + 3 CO2 + 3 CoA (R12049, EC 2.3.1.-). Catalysed by acyl carrier protein: acpP (D560_2312).
- Indoleglycerol phosphate <=> Indole. Indoleglycerol phosphate <=> Indole + D-Glyceraldehyde 3-phosphate (R02340, EC 4.2.1.20). Catalysed by tryptophan synthase alpha chain: trpA; tryptophan synthase beta chain: trpB.
- Acetate <=> Acetyl-CoA. ATP + Acetate + CoA <=> AMP + Diphosphate + Acetyl-CoA (R00235, EC 6.2.1.1). Catalysed by acetyl-CoA synthetase: acs (D560_2346), D560_2372.
- 5,10-Methylenetetrahydrofolate <=> 5-Methyltetrahydrofolate. 5-Methyltetrahydrofolate + NAD+ <=> 5,10-Methylenetetrahydrofolate + NADH + H+ (R07168, EC 1.5.1.54). Catalysed by methylenetetrahydrofolate reductase (NADH): metF (D560_1255).
- Phosphoenolpyruvate <=> 3-Phosphonopyruvate (R00661, EC 5.4.2.9). Catalysed by phosphoenolpyruvate phosphomutase: D560_3796.
- Thiamin monophosphate <=> Thiamine. Thiamin monophosphate + H2O <=> Thiamine + Orthophosphate (R02135, EC 3.1.3.100). Catalysed by ribosome biogenesis GTPase / thiamine phosphate phosphatase: rsgA (D560_2519).
- UDP-N-acetyl-alpha-D-glucosamine <=> UDP-2-acetamido-4-dehydro-2,6-dideoxyglucose. UDP-N-acetyl-alpha-D-glucosamine <=> UDP-2-acetamido-4-dehydro-2,6-dideoxyglucose + H2O (R10266, EC 4.2.1.135). Catalysed by UDP-N-acetylglucosamine 4,6-dehydratase: D560_1335.
- 2-trans,6-trans-Farnesal <=> Farnesoic acid. 2-trans,6-trans-Farnesal + NAD+ + H2O <=> Farnesoic acid + NADH + H+ (R08146, EC 1.2.1.3). Catalysed by aldehyde dehydrogenase (NAD+): D560_1345, D560_3817.
- 3-Ureidopropionate <=> beta-Alanine. 3-Ureidopropionate + H2O <=> beta-Alanine + CO2 + Ammonia (R00905, EC 3.5.1.6). Catalysed by beta-ureidopropionase / N-carbamoyl-L-amino-acid hydrolase: D560_3592, amaB (D560_3778).
- (R)-3-Ureidoisobutyrate <=> (R)-3-Amino-2-methylpropanoate. (R)-3-Ureidoisobutyrate + H2O <=> (R)-3-Amino-2-methylpropanoate + CO2 + Ammonia (R04666, EC 3.5.1.6). Catalysed by beta-ureidopropionase / N-carbamoyl-L-amino-acid hydrolase: D560_3592, amaB.
- N-Formimino-L-glutamate <=> L-Glutamate. N-Formimino-L-glutamate + H2O <=> L-Glutamate + Formamide (R02285, EC 3.5.3.8). Catalysed by formiminoglutamase: hutG (D560_3450).
- N-Formimino-L-glutamate <=> N-Formyl-L-glutamate. N-Formimino-L-glutamate + H2O <=> N-Formyl-L-glutamate + Ammonia (R02286, EC 3.5.3.13). Catalysed by formimidoylglutamate deiminase: hutF (D560_0643).
- N-Formyl-L-glutamate <=> L-Glutamate. N-Formyl-L-glutamate + H2O <=> Formate + L-Glutamate (R00525, EC 3.5.1.68). Catalysed by N-formylglutamate deformylase: D560_0567.
- Urate <=> 5-Hydroxyisourate. Urate + NADH + H+ + Oxygen <=> 5-Hydroxyisourate + NAD+ + H2O (R09514, EC 1.14.13.113). Catalysed by FAD-dependent urate hydroxylase: D560_3852.
- Maleamate <=> Maleic acid. Maleic acid + Ammonia <=> Maleamate + H2O (R03540, EC 3.5.1.107). Catalysed by maleamate amidohydrolase: D560_0263.
- L-Threonine <=> 2-Oxobutanoate. L-Threonine <=> 2-Oxobutanoate + Ammonia (R00996, EC 4.3.1.19). Catalysed by threonine dehydratase: D560_0115, ilvA (D560_1850), D560_3368.
- S-Adenosyl-L-homocysteine <=> S-Ribosyl-L-homocysteine. S-Adenosyl-L-homocysteine + H2O <=> S-Ribosyl-L-homocysteine + Adenine (R00194, EC 3.2.2.9). Catalysed by adenosylhomocysteine nucleosidase: mtnN.
- 7,8-Dihydroneopterin 3'-triphosphate <=> 6-Pyruvoyltetrahydropterin. 7,8-Dihydroneopterin 3'-triphosphate <=> 6-Pyruvoyltetrahydropterin + Triphosphate (R04286, EC 4.2.3.12). Catalysed by 6-pyruvoyltetrahydropterin/6-carboxytetrahydropterin synthase: queD.
- L-Serine <=> O-Acetyl-L-serine. L-Serine + Acetyl-CoA <=> O-Acetyl-L-serine + CoA (R00586, EC 2.3.1.30). Catalysed by serine O-acetyltransferase: D560_2814.
- (2R)-3-Sulfolactate <=> 3-Sulfopyruvate. (2R)-3-Sulfolactate + NAD+ <=> 3-Sulfopyruvate + NADH + H+ (R07136, EC 1.1.1.37). Catalysed by malate dehydrogenase: mdh.
- L-Arginine <=> L-Ornithine + Urea. L-Arginine + H2O <=> L-Ornithine + Urea (R00551, EC 3.5.3.1). Catalysed by arginase: rocF (D560_0530).
- 3-Oxopropanoate <=> Acetyl-CoA. 3-Oxopropanoate + CoA + NAD+ <=> Acetyl-CoA + CO2 + NADH + H+ (R00705, EC 1.2.1.18, 1.2.1.27). Catalysed by malonate-semialdehyde dehydrogenase (acetylating) / methylmalonate-semialdehyde dehydrogenase: D560_0491, D560_2337.
- 3-Oxopropanoate <=> Acetyl-CoA. 3-Oxopropanoate + CoA + NADP+ <=> Acetyl-CoA + CO2 + NADPH + H+ (R00706, EC 1.2.1.18). Catalysed by malonate-semialdehyde dehydrogenase (acetylating) / methylmalonate-semialdehyde dehydrogenase: D560_0491, D560_2337.
- D-Altronate <=> 2-Dehydro-3-deoxy-D-gluconate. D-Altronate <=> 2-Dehydro-3-deoxy-D-gluconate + H2O (R01540, EC 4.2.1.7). Catalysed by altronate hydrolase: D560_1090; altronate dehydratase large subunit: D560_1089.
- Acetoacetate <=> (R)-3-Hydroxybutanoate. (R)-3-Hydroxybutanoate + NAD+ <=> Acetoacetate + NADH + H+ (R01361, EC 1.1.1.30). Catalysed by 3-hydroxybutyrate dehydrogenase: D560_3385.
- L-Serine <=> Pyruvate. L-Serine <=> Pyruvate + Ammonia (R00220, EC 4.3.1.17, 4.3.1.19). Catalysed by L-serine dehydratase: D560_0743; threonine dehydratase: D560_0115, ilvA, D560_3368.
- 3-Aminopropanal <=> beta-Alanine. 3-Aminopropanal + NAD+ + H2O <=> beta-Alanine + NADH + H+ (R00904, EC 1.2.1.3). Catalysed by aldehyde dehydrogenase (NAD+): D560_1345, D560_3817.
- CDP-4-dehydro-6-deoxy-D-glucose <=> CDP-4-dehydro-3,6-dideoxy-D-glucose. CDP-4-dehydro-3,6-dideoxy-D-glucose + NAD+ + H2O <=> CDP-4-dehydro-6-deoxy-D-glucose + NADH + H+ (R03391, EC 1.17.1.1). Catalysed by CDP-4-dehydro-6-deoxyglucose reductase, E3: D560_0719.
- CDP-4-dehydro-6-deoxy-D-glucose <=> CDP-4-dehydro-3,6-dideoxy-D-glucose. CDP-4-dehydro-3,6-dideoxy-D-glucose + NADP+ + H2O <=> CDP-4-dehydro-6-deoxy-D-glucose + NADPH + H+ (R03392, EC 1.17.1.1). Catalysed by CDP-4-dehydro-6-deoxyglucose reductase, E3: D560_0719.
- L-Histidine <=> Hercynine. L-Histidine + 3 S-Adenosyl-L-methionine + H+ <=> Hercynine + 3 S-Adenosyl-L-homocysteine (R01169, EC 2.1.1.44). Catalysed by L-histidine Nalpha-methyltransferase: egtD (D560_2657).
- 1D-myo-Inositol 3-phosphate <=> myo-Inositol. 1D-myo-Inositol 3-phosphate + H2O <=> myo-Inositol + Orthophosphate (R01187, EC 3.1.3.25). Catalysed by myo-inositol-1(or 4)-monophosphatase: D560_0073, D560_0668.
- L-Arginine <=> Agmatine. L-Arginine <=> Agmatine + CO2 (R00566, EC 4.1.1.19). Catalysed by arginine decarboxylase: D560_0369, D560_0511.
- N4-Acetylaminobutanal <=> 4-Acetamidobutanoate. N4-Acetylaminobutanal + NAD+ + H2O <=> 4-Acetamidobutanoate + NADH + H+ (R05050, EC 1.2.1.3). Catalysed by aldehyde dehydrogenase (NAD+): D560_1345, D560_3817.
- gamma-Glutamyl-gamma-aminobutyraldehyde <=> 4-(L-gamma-Glutamylamino)butanoate. gamma-Glutamyl-gamma-aminobutyraldehyde + NAD+ + H2O <=> 4-(L-gamma-Glutamylamino)butanoate + NADH + H+ (R07417, EC 1.2.1.99). Catalysed by 4-(gamma-glutamylamino)butanal dehydrogenase: D560_3594.
- gamma-Glutamyl-gamma-aminobutyraldehyde <=> 4-(L-gamma-Glutamylamino)butanoate. gamma-Glutamyl-gamma-aminobutyraldehyde + NADP+ + H2O <=> 4-(L-gamma-Glutamylamino)butanoate + NADPH + H+ (R07418, EC 1.2.1.99). Catalysed by 4-(gamma-glutamylamino)butanal dehydrogenase: D560_3594.
- (S)-Malate <=> Pyruvate + CO2. (S)-Malate + NADP+ <=> Pyruvate + CO2 + NADPH + H+ (R00216, EC 1.1.1.40). Catalysed by malate dehydrogenase (oxaloacetate-decarboxylating)(NADP+): D560_1377, D560_2408, D560_3035.
- 1-Acyl-sn-glycerol 3-phosphate <=> Phosphatidate. Phosphatidate + CoA <=> 1-Acyl-sn-glycerol 3-phosphate + Acyl-CoA (R02241, EC 2.3.1.51). Catalysed by 1-acyl-sn-glycerol-3-phosphate acyltransferase: D560_1033, D560_1969.
- 2,5-Dioxopentanoate <=> 2-Oxoglutarate. 2,5-Dioxopentanoate + NADP+ + H2O <=> 2-Oxoglutarate + NADPH + H+ (R00264, EC 1.2.1.3). Catalysed by aldehyde dehydrogenase (NAD+): D560_1345, D560_3817.
- (S)-1-Pyrroline-5-carboxylate <=> L-Proline. L-Proline + NAD+ <=> (S)-1-Pyrroline-5-carboxylate + NADH + H+ (R01248, EC 1.5.1.2). Catalysed by pyrroline-5-carboxylate reductase: proC.
- 3-(Methylthio)propanoyl-CoA <=> 3-(Methylthio)acryloyl-CoA. 3-(Methylthio)propanoyl-CoA + Acceptor <=> 3-(Methylthio)acryloyl-CoA + Reduced acceptor (R11130, EC 1.3.99.41). Catalysed by 3-(methylsulfanyl)propanoyl-CoA dehydrogenase: D560_2501.
- Prephenate <=> 3-(4-Hydroxyphenyl)pyruvate. Prephenate + NAD+ <=> 3-(4-Hydroxyphenyl)pyruvate + CO2 + NADH + H+ (R01728, EC 1.3.1.12). Catalysed by prephenate dehydrogenase: D560_2484.
- Prephenate <=> L-Arogenate. Oxaloacetate + L-Arogenate <=> L-Aspartate + Prephenate (R01731, EC 2.6.1.57). Catalysed by aromatic-amino-acid transaminase: D560_3946.
- Toluene <=> Benzyl alcohol. Benzyl alcohol + 2 Oxidized ferredoxin + H2O <=> Toluene + Oxygen + 2 Reduced ferredoxin + 2 H+ (R02550, EC 1.14.13.-). Catalysed by toluene monooxygenase system protein A: tmoA (D560_1531); toluene monooxygenase system protein B: D560_1530; toluene monooxygenase system ferredoxin subunit: D560_1527; toluene monooxygenase system protein D: D560_1529; toluene monooxygenase system protein E: touE (D560_1528).
- L-Arogenate <=> L-Phenylalanine. L-Arogenate <=> L-Phenylalanine + H2O + CO2 (R00691, EC 4.2.1.51). Catalysed by chorismate mutase / prephenate dehydratase: pheA.
- Choline <=> Betaine aldehyde. Choline + Acceptor <=> Betaine aldehyde + Reduced acceptor (R01025, EC 1.1.99.1). Catalysed by choline dehydrogenase: D560_1178.
- D-Glucose 1-phosphate <=> D-Glucose 6-phosphate (R08639, EC 5.4.2.2). Catalysed by phosphomannomutase / phosphoglucomutase: D560_0469.
- Hexadecanoic acid <=> Palmitoyl-CoA. ATP + Hexadecanoic acid + CoA <=> AMP + Palmitoyl-CoA + Diphosphate (R01280, EC 6.2.1.3). Catalysed by long-chain-fatty-acid---CoA ligase: D560_0669, D560_1214, fadD (D560_2804).
- Ubiquinone + NADH + H+ => Ubiquinol + NAD+. Ubiquinone + NADH + H+ + 4 H+ <=> Ubiquinol + NAD+ + 4 H+ (R11945, EC 7.1.1.2). Catalysed by NADH-quinone oxidoreductase subunit A: D560_2217; NADH-quinone oxidoreductase subunit B: D560_2218; NADH-quinone oxidoreductase subunit C: nuoC (D560_2219); NADH-quinone oxidoreductase subunit D: nuoD (D560_2220); NADH-quinone oxidoreductase subunit E: nuoE (D560_2221); NADH-quinone oxidoreductase subunit F: nuoF (D560_2222); NADH-quinone oxidoreductase subunit G: nuoG (D560_2223); NADH-quinone oxidoreductase subunit H: D560_2224; NADH-quinone oxidoreductase subunit I: D560_2225; NADH-quinone oxidoreductase subunit J: D560_2226; NADH-quinone oxidoreductase subunit K: D560_2227; NADH-quinone oxidoreductase subunit L: D560_2228; NADH-quinone oxidoreductase subunit M: D560_2230; NADH-quinone oxidoreductase subunit N: D560_2231.
- D-Ribose 5-phosphate <=> 5-Phospho-alpha-D-ribose 1-diphosphate. ATP + D-Ribose 5-phosphate <=> AMP + 5-Phospho-alpha-D-ribose 1-diphosphate (R01049, EC 2.7.6.1). Catalysed by ribose-phosphate pyrophosphokinase: prs (D560_0442).
- 2-Oxoadipate <=> Glutaryl-CoA. 2-Oxoadipate + CoA + NAD+ <=> Glutaryl-CoA + CO2 + NADH + H+ (R01933, EC 1.2.1.-). Catalysed by dihydrolipoyl dehydrogenase: D560_2415, D560_3333, D560_3692; 2-oxoglutarate dehydrogenase E2 component (dihydrolipoamide succinyltransferase): sucB.
- Cadaverine <=> N-Hydroxycadaverine. Cadaverine + FADH2 + Oxygen <=> N-Hydroxycadaverine + FAD + H2O (R13598, EC 1.14.13.-). Catalysed by putrescine/cadaverine/1,3-diaminopropane N-hydroxylase: D560_3389.
- Malonyl-[acyl-carrier protein] + Hexadecanoyl-[acp] <=> 3-Oxostearoyl-[acp]. Hexadecanoyl-[acp] + Malonyl-[acyl-carrier protein] <=> 3-Oxostearoyl-[acp] + Acyl-carrier protein + CO2 (R07762, EC 2.3.1.179). Catalysed by 3-oxoacyl-[acyl-carrier-protein] synthase II: D560_0646, fabF.
- 3-Oxostearoyl-[acp] <=> (3R)-3-Hydroxyoctadecanoyl-[acyl-carrier protein]. 3-Oxostearoyl-[acp] + NADPH + H+ <=> (3R)-3-Hydroxyoctadecanoyl-[acyl-carrier protein] + NADP+ (R07763, EC 1.1.1.100). Catalysed by 3-oxoacyl-[acyl-carrier protein] reductase: D560_0579, D560_1078, D560_1167, D560_1347, fabG, D560_2461, D560_2842, D560_3837.
- (3R)-3-Hydroxyoctadecanoyl-[acyl-carrier protein] <=> (2E)-Octadecenoyl-[acp]. (3R)-3-Hydroxyoctadecanoyl-[acyl-carrier protein] <=> (2E)-Octadecenoyl-[acp] + H2O (R07764, EC 2.3.1.-, 4.2.1.-). Catalysed by 3-hydroxyacyl-[acyl-carrier-protein] dehydratase: fabZ.
- (2E)-Octadecenoyl-[acp] <=> Octadecanoyl-[acyl-carrier protein]. (2E)-Octadecenoyl-[acp] + NADH + H+ <=> Octadecanoyl-[acyl-carrier protein] + NAD+ (R07765, EC 1.3.1.9). Catalysed by enoyl-[acyl-carrier protein] reductase I: D560_2081, D560_2082, D560_3043.
- Octanoic acid <=> [Lipoyl-carrier protein E2]-N6-octanoyl-L-lysine. ATP + Octanoic acid + Lipoyl-carrier protein E2 <=> [Lipoyl-carrier protein E2]-N6-octanoyl-L-lysine + AMP + Diphosphate (R12429, EC 6.3.1.20). Catalysed by lipoate---protein ligase: D560_3444.
- Retinol <=> Retinal. Retinol + NAD+ <=> Retinal + NADH + H+ (R02124, EC 1.1.1.1). Catalysed by alcohol dehydrogenase: D560_3957; S-(hydroxymethyl)glutathione dehydrogenase / alcohol dehydrogenase: D560_1594.
- CoA <=> Acyl-carrier protein. CoA + Apo-[acyl-carrier protein] <=> Adenosine 3',5'-bisphosphate + Acyl-carrier protein (R01625, EC 2.7.8.7). Catalysed by holo-[acyl-carrier protein] synthase: acpS (D560_2967).
- Acetyl-CoA <=> Malonyl-CoA. Malonyl-CoA <=> Acetyl-CoA + CO2 (R00233, EC 4.1.1.9). Catalysed by malonyl-CoA decarboxylase: D560_2944.
- Acetoacetyl-CoA <=> Acetoacetate. Succinyl-CoA + Acetoacetate <=> Succinate + Acetoacetyl-CoA (R00410, EC 2.8.3.5). Catalysed by 3-oxoacid CoA-transferase subunit A: D560_2353; 3-oxoacid CoA-transferase subunit B: D560_2354.
- Acetoacetyl-CoA <=> (S)-3-Hydroxybutanoyl-CoA. (S)-3-Hydroxybutanoyl-CoA + NADP+ <=> Acetoacetyl-CoA + NADPH + H+ (R01976, EC 1.1.1.157). Catalysed by 3-hydroxybutyryl-CoA dehydrogenase: D560_1080, D560_1781, D560_2802.
- (S)-3-Hydroxybutanoyl-CoA <=> (R)-3-Hydroxybutanoyl-CoA (R03276, EC 5.1.2.3). Catalysed by 3-hydroxyacyl-CoA dehydrogenase / enoyl-CoA hydratase / 3-hydroxybutyryl-CoA epimerase: D560_2810.
- (R)-3-Hydroxybutanoyl-CoA <=> Poly-beta-hydroxybutyrate. n (R)-3-Hydroxybutanoyl-CoA <=> Poly-beta-hydroxybutyrate + n CoA (R04254, EC 2.3.1.304). Catalysed by poly[(R)-3-hydroxyalkanoate] polymerase subunit PhaC: phbC (D560_2435).
- Poly-beta-hydroxybutyrate <=> (R)-3-((R)-3-Hydroxybutanoyloxy)butanoate. Poly-beta-hydroxybutyrate + H2O <=> Poly[(R)-3-hydroxybutanoate]x + (R)-3-((R)-3-Hydroxybutanoyloxy)butanoate (R05118, EC 3.1.1.75). Catalysed by poly(3-hydroxybutyrate) depolymerase: phaZ (D560_2281).
- 3-Oxopropanoate <=> beta-Alanine. L-Alanine + 3-Oxopropanoate <=> Pyruvate + beta-Alanine (R00907, EC 2.6.1.18). Catalysed by beta-alanine--pyruvate transaminase: D560_0490.
- 3-Oxopropanoate <=> beta-Alanine. beta-Alanine + 2-Oxoglutarate <=> 3-Oxopropanoate + L-Glutamate (R00908, EC 2.6.1.19). Catalysed by 4-aminobutyrate aminotransferase: gabT.
- Propanoyl-CoA <=> Propanoyl phosphate. Propanoyl-CoA + Orthophosphate <=> Propanoyl phosphate + CoA (R00921, EC 2.3.1.8). Catalysed by phosphate acetyltransferase: D560_3046.
- Methylmalonate <=> (R)-Methylmalonyl-CoA. Methylmalonate + CoA + ATP <=> (R)-Methylmalonyl-CoA + AMP + Diphosphate (R03383, EC 6.2.1.-). Catalysed by malonyl-CoA/methylmalonyl-CoA synthetase: D560_2946, D560_2947.
- Propanoyl-CoA <=> 2-Methylacetoacetyl-CoA. Propanoyl-CoA + Acetyl-CoA <=> CoA + 2-Methylacetoacetyl-CoA (R00927, EC 2.3.1.16). Catalysed by acetyl-CoA acyltransferase: D560_2807.
- 2-Chloro-3-oxoadipate <=> 2,5-Dichloro-4-oxohex-2-enedioate. 2,5-Dichloro-4-oxohex-2-enedioate + 2 NADH + 2 H+ <=> 2-Chloro-3-oxoadipate + Hydrochloric acid + 2 NAD+ (R06848, EC 1.3.1.32). Catalysed by maleylacetate reductase: tfdF (D560_0365).
- 2,5-Dichloro-4-oxohex-2-enedioate <=> 2,5-Dichloro-carboxymethylenebut-2-en-4-olide. 2,5-Dichloro-carboxymethylenebut-2-en-4-olide + H2O <=> 2,5-Dichloro-4-oxohex-2-enedioate (R06835, EC 3.1.1.45). Catalysed by carboxymethylenebutenolidase: D560_0746, D560_2890.
- L-Glutamate <=> L-Glutamine. L-Glutamine + H2O <=> L-Glutamate + Ammonia (R00256, EC 6.3.5.5). Catalysed by carbamoyl-phosphate synthase large subunit: D560_3113, D560_3114; carbamoyl-phosphate synthase small subunit: carA.
- 2-Oxoglutarate <=> L-Glutamate. 2 L-Glutamate + NADP+ <=> L-Glutamine + 2-Oxoglutarate + NADPH + H+ (R00114, EC 1.4.1.13). Catalysed by glutamate synthase (NADPH) large chain: D560_1591; glutamate synthase (NADPH) small chain: gltD.
- L-Glutamate <=> (S)-1-Pyrroline-5-carboxylate. (S)-1-Pyrroline-5-carboxylate + NAD+ + 2 H2O <=> L-Glutamate + NADH + H+ (R00707, EC 1.2.1.88). Catalysed by RHH-type transcriptional regulator, proline utilization regulon repressor / proline dehydrogenase / delta 1-pyrroline-5-carboxylate dehydrogenase: D560_2737.
- 2-Oxoglutarate <=> L-Glutamate. L-Glutamate + NAD+ + H2O <=> 2-Oxoglutarate + Ammonia + NADH + H+ (R00243, EC 1.4.1.3). Catalysed by glutamate dehydrogenase (NAD(P)+): D560_3447.
- 2-Hydroxy-3-oxopropanoate <=> 2-Dehydro-3-deoxy-D-glucarate. 2-Hydroxy-3-oxopropanoate + Pyruvate <=> 2-Dehydro-3-deoxy-D-glucarate (R03277, EC 4.1.2.20). Catalysed by 2-dehydro-3-deoxyglucarate aldolase: garL (D560_2700).
- Glyoxylate <=> Glycolate. Glycolate + NADP+ <=> Glyoxylate + NADPH + H+ (R00465, EC 1.1.1.79). Catalysed by glyoxylate/hydroxypyruvate reductase: D560_0022.
- L-erythro-4-Hydroxyglutamate <=> L-1-Pyrroline-3-hydroxy-5-carboxylate. L-1-Pyrroline-3-hydroxy-5-carboxylate + NAD+ + 2 H2O <=> L-erythro-4-Hydroxyglutamate + NADH + H+ (R04444, EC 1.2.1.88). Catalysed by RHH-type transcriptional regulator, proline utilization regulon repressor / proline dehydrogenase / delta 1-pyrroline-5-carboxylate dehydrogenase: D560_2737.
- L-erythro-4-Hydroxyglutamate <=> L-1-Pyrroline-3-hydroxy-5-carboxylate. L-1-Pyrroline-3-hydroxy-5-carboxylate + NADP+ + 2 H2O <=> L-erythro-4-Hydroxyglutamate + NADPH + H+ (R04445, EC 1.2.1.88). Catalysed by RHH-type transcriptional regulator, proline utilization regulon repressor / proline dehydrogenase / delta 1-pyrroline-5-carboxylate dehydrogenase: D560_2737.
- L-erythro-4-Hydroxyglutamate <=> L-4-Hydroxyglutamate semialdehyde. L-erythro-4-Hydroxyglutamate + NADH + H+ <=> L-4-Hydroxyglutamate semialdehyde + NAD+ + H2O (R05051, EC 1.2.1.88). Catalysed by RHH-type transcriptional regulator, proline utilization regulon repressor / proline dehydrogenase / delta 1-pyrroline-5-carboxylate dehydrogenase: D560_2737.
- (4R)-4-Hydroxy-2-oxoglutarate <=> L-erythro-4-Hydroxyglutamate. D-Aspartate + (4R)-4-Hydroxy-2-oxoglutarate <=> Oxaloacetate + L-erythro-4-Hydroxyglutamate (R05053, EC 2.6.1.21). Catalysed by D-alanine transaminase: D560_1286.
- Glyoxylate <=> Glycolate. Glycolate + Acceptor <=> Glyoxylate + Reduced acceptor (R00476, EC 1.1.99.14). Catalysed by glycolate dehydrogenase FAD-linked subunit: D560_2627; glycolate dehydrogenase FAD-binding subunit: D560_2628; glycolate dehydrogenase iron-sulfur subunit: D560_2629.
- Glycine <=> L-Threonine. L-Threonine <=> Glycine + Acetaldehyde (R00751, EC 4.1.2.48). Catalysed by threonine aldolase: D560_2350.
- D-Threonine <=> Glycine. D-Threonine <=> Glycine + Acetaldehyde (R08195, EC 4.1.2.42). Catalysed by D-threonine aldolase: D560_1496.
- L-Aspartate <=> D-Aspartate (R00491, EC 5.1.1.13). Catalysed by aspartate racemase: D560_3606.
- Pyruvate <=> (S)-Lactate. (S)-Lactate + 2 Ferricytochrome c <=> Pyruvate + 2 Ferrocytochrome c + 2 H+ (R00196, EC 1.1.2.3). Catalysed by L-lactate dehydrogenase (cytochrome): D560_1650, D560_3597, D560_3766.
- Acetate <=> Acetyl-CoA. ATP + Acetate + CoA <=> ADP + Acetyl-CoA + Orthophosphate (R00229, EC 6.2.1.13). Catalysed by acetate---CoA ligase (ADP-forming): D560_0576.
- Acetate <=> Acetyl adenylate. ATP + Acetate <=> Diphosphate + Acetyl adenylate (R00316, EC 6.2.1.1). Catalysed by acetyl-CoA synthetase: acs, D560_2372.
- Acetyl adenylate <=> Acetyl-CoA. Acetyl adenylate + CoA <=> AMP + Acetyl-CoA (R00236, EC 6.2.1.1). Catalysed by acetyl-CoA synthetase: acs, D560_2372.
- Acetaldehyde <=> Acetate. Acetaldehyde + NAD+ + H2O <=> Acetate + NADH + H+ (R00710, EC 1.2.1.3). Catalysed by aldehyde dehydrogenase (NAD+): D560_1345, D560_3817.
- Acetaldehyde <=> Phosphonoacetaldehyde. Phosphonoacetaldehyde + H2O <=> Acetaldehyde + Orthophosphate (R00747, EC 3.11.1.1). Catalysed by phosphonoacetaldehyde hydrolase: D560_2397.
- Pyruvate <=> (R)-Lactate. (R)-Lactate + 2 Ferricytochrome c <=> Pyruvate + 2 Ferrocytochrome c + 2 H+ (R00197, EC 1.1.2.4). Catalysed by D-lactate dehydrogenase (cytochrome): D560_2621.
- Acetyl phosphate <=> Acetate. Acetyl phosphate + H2O <=> Acetate + Orthophosphate (R00317, EC 3.6.1.7). Catalysed by acylphosphatase: D560_1651.
- Pyruvate <=> Acetyl-CoA. Pyruvate + CoA + NAD+ <=> Acetyl-CoA + CO2 + NADH + H+ (R00209, EC 1.2.1.104). Catalysed by pyruvate dehydrogenase E1 component: D560_2409, D560_3335; dihydrolipoyl dehydrogenase: D560_2415, D560_3333, D560_3692; pyruvate dehydrogenase E2 component (dihydrolipoyllysine-residue acetyltransferase): aceF (D560_3334).
- Pyruvate <=> (S)-Lactate. (S)-Lactate + NAD+ <=> Pyruvate + NADH + H+ (R00703, EC 1.1.1.27). Catalysed by L-lactate dehydrogenase: ldh (D560_1807).
- Pyruvate <=> L-Cysteine. L-Cysteine + H2O <=> Hydrogen sulfide + Pyruvate + Ammonia (R00782, EC 4.4.1.13). Catalysed by cysteine-S-conjugate beta-lyase: metC.
- L-Cystine <=> Thiocysteine. L-Cystine + H2O <=> Pyruvate + Ammonia + Thiocysteine (R02408, EC 4.4.1.13). Catalysed by cysteine-S-conjugate beta-lyase: metC.
- Pyruvate <=> D-Alanine. D-Alanine + 2-Oxoglutarate <=> Pyruvate + D-Glutamate (R01148, EC 2.6.1.21). Catalysed by D-alanine transaminase: D560_1286.
- D-Alanine <=> D-Alanyl-D-alanine. ATP + 2 D-Alanine <=> ADP + Orthophosphate + D-Alanyl-D-alanine (R01150, EC 6.3.2.4). Catalysed by D-alanine-D-alanine ligase: D560_2175.
- D-Alanine <=> O-D-Alanyl-poly(ribitol phosphate). ATP + D-Alanine + Poly(ribitol phosphate) <=> AMP + Diphosphate + O-D-Alanyl-poly(ribitol phosphate) (R02718, EC 6.1.1.13). Catalysed by D-alanine--poly(phosphoribitol) ligase subunit 1: dltA (D560_1992); D-alanine--poly(phosphoribitol) ligase subunit 2: D560_1986.
- Pyruvate <=> D-Alanine. D-Amino acid + Pyruvate <=> 2-Oxo acid + D-Alanine (R01344, EC 2.6.1.21). Catalysed by D-alanine transaminase: D560_1286.
- Pyruvate <=> Mercaptopyruvate. Mercaptopyruvate + Thioredoxin <=> Hydrogen sulfide + Pyruvate + Thioredoxin disulfide (R03105, EC 2.8.1.2). Catalysed by thiosulfate/3-mercaptopyruvate sulfurtransferase: D560_2582.
- L-Cysteine + [Enzyme]-cysteine <=> [Enzyme]-S-sulfanylcysteine. [Enzyme]-cysteine + L-Cysteine <=> [Enzyme]-S-sulfanylcysteine + L-Alanine (R07460, EC 2.8.1.7). Catalysed by cysteine desulfurase: iscS (D560_3942).
- Phosphoenolpyruvate <=> Pyruvate. Nucleoside triphosphate + Pyruvate <=> NDP + Phosphoenolpyruvate (R02320, EC 2.7.1.40). Catalysed by pyruvate kinase: pyk.
- 2-Oxoglutarate <=> Succinyl-CoA. 2-Oxoglutarate + CoA + NAD+ <=> Succinyl-CoA + CO2 + NADH + H+ (R08549, EC 1.2.1.105). Catalysed by 2-oxoglutarate dehydrogenase E1 component: D560_2413; dihydrolipoyl dehydrogenase: D560_2415, D560_3333, D560_3692; 2-oxoglutarate dehydrogenase E2 component (dihydrolipoamide succinyltransferase): sucB.
- (3S)-Citramalyl-CoA <=> Itaconyl-CoA. (3S)-Citramalyl-CoA <=> Itaconyl-CoA + H2O (R02491, EC 4.2.1.56). Catalysed by itaconyl-CoA hydratase: D560_0129; itaconyl-CoA hydratase / mesaconyl-C4 CoA hydratase: D560_1020.
- (3S)-Citramalyl-CoA <=> (S)-2-Methylmalate. Succinyl-CoA + (S)-2-Methylmalate <=> Succinate + (3S)-Citramalyl-CoA (R03154, EC 2.8.3.22). Catalysed by itaconate CoA-transferase: D560_1019.
- 2-Hydroxy-6-oxoocta-2,4,7-trienoate <=> 3-Vinylcatechol. 3-Vinylcatechol + Oxygen <=> 2-Hydroxy-6-oxoocta-2,4,7-trienoate (R05404, EC 1.13.11.2). Catalysed by catechol 2,3-dioxygenase: D560_0155.
- 2-Methylpropanoyl-CoA <=> 2-Methylprop-2-enoyl-CoA. 2-Methylpropanoyl-CoA + Acceptor <=> 2-Methylprop-2-enoyl-CoA + Reduced acceptor (R02661, EC 1.3.8.7). Catalysed by acyl-CoA dehydrogenase: D560_0412, D560_1164, D560_1954, D560_3516, D560_3662.

This pathway is Metabolic pathways - Bordetella holmesii ATCC 51541.
KEGG pathway bho01100
